Glycerolipid metabolism in an organism or community that the file does not name
Subsystem of bin1.mdl (vicru93/Community-scale-metabolic-modelling-in-AD), a genome-scale metabolic model of an organism or community that the file does not name. It holds 3 reactions and 12 genes.
The model file names no subsystems; reactions are grouped by the subsystem or pathway that their identifiers have in BiGG, VMH, KEGG or MetaCyc, so a group may be only a fragment of its pathway.

1. glycerol:NAD+ 2-oxidoreductase, EC 1.1.1.6
   NAD + Glycerol ⇌ NADH + H+ + Glycerone  (cytosol)
   Genes: bin1_IDBA_re-assembly_contigs.fa_assembly.RAST.CDS.1946_mRNA and bin1_IDBA_re-assembly_contigs.fa_assembly.RAST.CDS.1945 and bin1_IDBA_re-assembly_contigs.fa_assembly.RAST.CDS.1971 and bin1_IDBA_re-assembly_contigs.fa_assembly.RAST.CDS.1945_mRNA and bin1_IDBA_re-assembly_contigs.fa_assembly.RAST.CDS.1946 and bin1_IDBA_re-assembly_contigs.fa_assembly.RAST.CDS.1971_mRNA

2. ATP:glycerol 3-phosphotransferase, EC 2.7.1.30
   ATP + Glycerol → ADP + H+ + Glycerol-3-phosphate  (cytosol)
   Genes: bin1_IDBA_re-assembly_contigs.fa_assembly.RAST.CDS.1347_mRNA and bin1_IDBA_re-assembly_contigs.fa_assembly.RAST.CDS.1347

3. D-Glyceraldehyde:NAD+ oxidoreductase, EC 1.2.1.3
   H2O + NAD + D-Glyceraldehyde → NADH + 2 H+ + Glycerate  (cytosol)
   Genes: bin1_IDBA_re-assembly_contigs.fa_assembly.RAST.CDS.1101 and bin1_IDBA_re-assembly_contigs.fa_assembly.RAST.CDS.770 and bin1_IDBA_re-assembly_contigs.fa_assembly.RAST.CDS.1101_mRNA and bin1_IDBA_re-assembly_contigs.fa_assembly.RAST.CDS.770_mRNA

Genes: bin1_IDBA_re-assembly_contigs.fa_assembly.RAST.CDS.1946_mRNA, bin1_IDBA_re-assembly_contigs.fa_assembly.RAST.CDS.1945, bin1_IDBA_re-assembly_contigs.fa_assembly.RAST.CDS.1971, bin1_IDBA_re-assembly_contigs.fa_assembly.RAST.CDS.1945_mRNA, bin1_IDBA_re-assembly_contigs.fa_assembly.RAST.CDS.1946, bin1_IDBA_re-assembly_contigs.fa_assembly.RAST.CDS.1971_mRNA, bin1_IDBA_re-assembly_contigs.fa_assembly.RAST.CDS.1347_mRNA, bin1_IDBA_re-assembly_contigs.fa_assembly.RAST.CDS.1347, bin1_IDBA_re-assembly_contigs.fa_assembly.RAST.CDS.1101, bin1_IDBA_re-assembly_contigs.fa_assembly.RAST.CDS.770, bin1_IDBA_re-assembly_contigs.fa_assembly.RAST.CDS.1101_mRNA, bin1_IDBA_re-assembly_contigs.fa_assembly.RAST.CDS.770_mRNA